# beta-Alanine metabolism - Escherichia coli UM146
KEGG pathway elu00410
Organism: Escherichia coli UM146 (Prokaryotes > Bacteria > Enterobacteria > Escherichia)
The steps and any description are KEGG's general ones. This genome's genes are matched to them by orthology.
Class: Metabolism > Metabolism of other amino acids

[Reactions]
  Propenoyl-CoA <=> 3-Hydroxypropionyl-CoA. 3-Hydroxypropionyl-CoA <=> Propenoyl-CoA + H2O (R03045, EC 4.2.1.17). Catalysed by 3-hydroxyacyl-CoA dehydrogenase / enoyl-CoA hydratase / 3-hydroxybutyryl-CoA epimerase: fadJ (UM146_05110); 3-hydroxyacyl-CoA dehydrogenase / enoyl-CoA hydratase / 3-hydroxybutyryl-CoA epimerase / enoyl-CoA isomerase: fadB (UM146_19485).
  beta-Alanine <=> 3-Oxopropanoate. beta-Alanine + 2-Oxoglutarate <=> 3-Oxopropanoate + L-Glutamate (R00908, EC 2.6.1.19). Catalysed by 4-aminobutyrate aminotransferase / (S)-3-amino-2-methylpropionate transaminase / 5-aminovalerate transaminase: UM146_03280.
  beta-Alanine => Pantothenate. ATP + (R)-Pantoate + beta-Alanine <=> AMP + Diphosphate + Pantothenate (R02473, EC 6.3.2.1). Catalysed by pantoate--beta-alanine ligase: panC (UM146_23470).
  L-Aspartate => beta-Alanine. L-Aspartate <=> beta-Alanine + CO2 (R00489, EC 4.1.1.11, 4.1.1.15). Catalysed by aspartate 1-decarboxylase: UM146_23460; glutamate decarboxylase: UM146_17740, UM146_09595.
  5,6-Dihydrouracil <=> Uracil. 5,6-Dihydrouracil + NAD+ <=> Uracil + NADH + H+ (R00977, EC 1.3.1.1). Catalysed by dihydropyrimidine dehydrogenase (NAD+) subunit PreT: UM146_06060; dihydropyrimidine dehydrogenase (NAD+) subunit PreA: UM146_06055.
  5,6-Dihydrouracil <=> 3-Ureidopropionate. 5,6-Dihydrouracil + H2O <=> 3-Ureidopropionate (R02269, EC 3.5.2.2). Catalysed by dihydropyrimidinase: UM146_02155.
  4-Aminobutyraldehyde => 4-Aminobutanoate. 4-Aminobutyraldehyde + NAD+ + H2O <=> 4-Aminobutanoate + NADH + H+ (R02549, EC 1.2.1.19). Catalysed by aminobutyraldehyde dehydrogenase: UM146_09805.

[Compounds on the reference map, across all species]
Acetyl-CoA; L-Aspartate; Malonyl-CoA; beta-Alanine; Propanoyl-CoA; Uracil; L-Histidine; 3-Oxopropanoate; Spermidine; 4-Aminobutanoate; Malonate; Carnosine; 5,6-Dihydrouracil; 4-Aminobutyraldehyde; Spermine; Propynoate; Pantothenate; Propenoyl-CoA; 1,3-Diaminopropane; 3-Hydroxypropanoate; N-Acetyl-beta-alanine; beta-Alanyl-N(pi)-methyl-L-histidine; beta-Alanyl-CoA; 3-Ureidopropionate; D-4'-Phosphopantothenate; Quinolinate; beta-Alanyl-L-arginine; beta-Alanyl-L-lysine; 3-Aminopropanal; 3-Hydroxypropionyl-CoA; beta-Nitropropanoate; 3-Aminopropiononitrile

[Related pathways]
  Fatty acid biosynthesis; Pyrimidine metabolism; Alanine, aspartate and glutamate metabolism; Arginine and proline metabolism; Cyanoamino acid metabolism; Propanoate metabolism; Pantothenate and CoA biosynthesis
